Results_151012_ethanol_0.25_iMM904_NADcorrected_1127_FTHFLm (tlawrence3/Tasmanian-Devil): Folate Metabolism
Organism: Saccharomyces cerevisiae S288C
5 reactions and 8 genes.
The model file names no subsystems; reactions are grouped by the subsystem or pathway that their identifiers have in BiGG, VMH, KEGG or MetaCyc, so a group may be only a fragment of its pathway.

1. Dihydroneopterin aldolase
   Dihydroneopterin => 2 Amino 4 hydroxy 6 hydroxymethyl 7 8 dihydropteridine + Glycolaldehyde + H  (mitochondrion)
   Genes: FOL1 [YNL256W]

2. Dihydropteroate synthase  mitochondrial
   2 Amino 4 hydroxy 6 hydroxymethyl 7 8 dihydropteridine + 4_Aminobenzoate => Dihydropteroate + H2O  (mitochondrion)
   Genes: FOL1 [YNL256W]

3. 5 10 methylenetetrahydrofolatereductase  NADPH, EC 1.5.1.20
   2 H + 5 10 Methylenetetrahydrofolate + Nicotinamide adenine dinucleotide phosphate reduced => 5_Methyltetrahydrofolate + Nicotinamide adenine dinucleotide phosphate  (cytosol)
   Genes: MET12 [YPL023C] or MET13 [YGL125W]

4. 5 formethyltetrahydrofolate cyclo ligase  mitochondrial, EC 6.3.3.2
   5_Formyltetrahydrofolate + ATP => ADP + 5 10 Methenyltetrahydrofolate + Phosphate  (mitochondrion)

5. Tetrahydrofolate aminomethyltransferase  mitochondrial, EC 2.1.2.10
   H2O + 5 10 Methenyltetrahydrofolate => 5_Formyltetrahydrofolate + H  (mitochondrion)
   Genes: GCV1 [YDR019C] and GCV2 [YMR189W] and GCV3 [YAL044C] and (PDB1 [YBR221C] and PDA1 [YER178W])

Genes: FOL1, MET12, MET13, GCV1, GCV2, GCV3, PDB1, PDA1